iso-bile acids biosynthesis II in Nostoc punctiforme
Subsystem of Nostoc-punctiforme (paromita98/RECONSTRUCTION-OF-GENOME-SCALE-METABOLIC-MODEL), a genome-scale metabolic model of Nostoc punctiforme. It holds 4 reactions.

- NADP + Lithocholate <=> H+ + NADPH + 3-Oxo-5beta-cholanate in the cytosol. lithocholate dehydrogenase (EC 1.1.1.392), no gene assigned.
- NADP + Isolithocholate <=> H+ + NADPH + 3-Oxo-5beta-cholanate in the cytosol. 3beta-hydroxycholanate 3-dehydrogenase (NADP+) forming isoLCA (EC 1.1.1.393), no gene assigned.
- NADP + Deoxycholate <=> H+ + NADPH + (5beta,12alpha)-12-hydroxy-3-oxocholan-24-oate in the cytosol. 3alpha-hydroxycholanate dehydrogenase (NADP+) utilizing DCA (EC 1.1.1.392), no gene assigned.
- NADP + 3beta,12alpha-dihydroxy-5beta-cholan-24-oate <=> H+ + NADPH + (5beta,12alpha)-12-hydroxy-3-oxocholan-24-oate in the cytosol. 3beta-hydroxycholanate 3-dehydrogenase (NADP+) forming isoDCA (EC 1.1.1.393), no gene assigned.